SRR9275068.asm1 (Gibbons-Lab/2021_microbiome_course_data): Redox Metabolism
Organism: an organism or community that the file does not name
5 reactions and 5 genes.
The model file names no subsystems; reactions are grouped by the subsystem or pathway that their identifiers have in BiGG, VMH, KEGG or MetaCyc, so a group may be only a fragment of its pathway.

1. Aldehyde dehydrogenase  formaldehyde  NAD, EC 1.2.1.46
   Formaldehyde + H2O + NAD+ => Formate + 2 H+ + NADH  (cytosol)
   Genes: k141_31_194 or k141_39_130 or k141_39_165

2. FORMCOAL
   ATP + CoA + Formate <=> AMP + Formyl-CoA(4-) + Diphosphate  (cytosol)

3. Formyl coa hydrolase, EC 3.1.2.10
   Formyl-CoA(4-) + H2O => CoA + Formate + H+  (cytosol)
   Genes: k141_46_38

4. CMCBTFL
   Carboxymycobactin T (R=8 carbon, final carbon is carboxyl group) [cytosol] + Iron (Fe3+) [extracellular space] => Iron(III) chelated carboxymycobactin T (R=8 carbon, final carbon is carboxyl group) [cytosol]
   Genes: k141_9_13

5. CMCBTFU
   Iron(III) chelated carboxymycobactin T (R=8 carbon, final carbon is carboxyl group) => Carboxymycobactin T (R=8 carbon, final carbon is carboxyl group) + Iron (Fe3+) + H+  (cytosol)
   Genes: k141_9_13